One subsystem of AGORA2 Enterococcus faecium E980, a genome-scale metabolic model of Enterococcus faecium E980, version 2.01: 17 reactions and 37 genes.

1. Methyltransferase, EC 2.1.1.-
   5 Methyltetrahydropteroyltri L glutamate + S-Adenosyl-L-homocysteine + H+ <-> S-Adenosyl-L-methionine + Tetrahydropteroyltri L glutamate  (cytosol)
   Genes: WP_002292037.1 or WP_002293466.1 or WP_002292303.1

2. S-adenosyl-L-methionine:S-adenosyl-L-methionine 3-amino-3-carboxypropyltransferase
   3 S-Adenosyl-L-methionine <-> 3 5-Methylthioadenosine + 4 H+ + Nicotianamine  (cytosol)
   Genes: EFME980_RS05530 or WP_002292689.1

3. Adenosylhomocysteinase, EC 3.3.1.1
   S-Adenosyl-L-homocysteine + H2O <-> Adenosine + L-homocysteine  (cytosol)
   Genes: WP_002329580.1 or WP_002291257.1 or EFME980_RS16385 or EFME980_RS09490 or WP_002291217.1 or WP_002293246.1

4. Cystathionine Beta-Synthase, EC 4.2.1.22
   L-homocysteine + L-serine -> L-cystathionine + H2O  (cytosol)
   Genes: 529885.3.1985_8.peg or 529885.3.322_5.peg

5. Cystathionine G-Lyase, EC 4.4.1.1
   L-cystathionine + H2O -> 2-Oxobutanoate + L-cysteine + Ammonium  (cytosol)
   Genes: EFME980_RS13690

6. Cysteine Desulfhydrase, EC 4.4.1.1
   L-cysteine + H2O -> Hydrogen sulfide + Ammonium + Pyruvate  (cytosol)
   Genes: EFME980_RS13690 or (WP_002292688.1 or EFME980_RS08230 or WP_025477503.1)

7. cysteine synthase, EC 2.5.1.47
   O-Acetyl-L-serine + Hydrogen sulfide -> Acetate + L-cysteine + H+  (cytosol)
   Genes: 529885.3.1985_8.peg or 529885.3.322_5.peg

8. cysteine synthase (Thiosulfate), EC 2.5.1.47
   O-Acetyl-L-serine + Reduced thioredoxin + thiosulfate(2-) <-> Acetate + L-cysteine + H+ + Sulfite + Oxidized thioredoxin  (cytosol)
   Genes: WP_002292689.1 or EFME980_RS05530

9. 3-sulfolactate bisulfite-lyase
   3-Sulfolactate <-> H+ + Pyruvate + Sulfite  (cytosol)
   Genes: EFME980_RS14275 or WP_002292836.1

10. L-methionine-S-oxide reductase, reversible, EC 1.8.4.13, 1.8.4.14
   L-Methionine Sulfoxide + Reduced thioredoxin <-> H2O + L-methionine + Oxidized thioredoxin  (cytosol)
   Genes: EFME980_RS12760 or EFME980_RS04355 or EFME980_RS13005 or EFME980_RS11065 or EFME980_RS15675

11. Methionine Adenosyltransferase, EC 2.5.1.6
   ATP + H2O + L-methionine -> S-Adenosyl-L-methionine + phosphate + Diphosphate  (cytosol)
   Genes: EFME980_RS13890

12. 5 methyltetrahydropteroyltriglutamate homocysteine S methyltransferase, EC 2.1.1.14
   5 Methyltetrahydropteroyltri L glutamate + L-homocysteine -> L-methionine + Tetrahydropteroyltri L glutamate  (cytosol)
   Genes: 529885.3.2626_20.peg

13. S-adenosylhomocysteine nucleosidase reversible, EC 3.2.2.9
   S-Adenosyl-L-homocysteine + H2O <-> Adenine + S-Ribosyl-L-homocysteine  (cytosol)
   Genes: EFME980_RS08875 and EFME980_RS08875

14. S-ribosylhomocysteine cleavage enzyme, EC 4.4.1.21
   S-Ribosyl-L-homocysteine -> 4,5-dihydroxy-2,3-pentanedione + L-homocysteine  (cytosol)
   Genes: EFME980_RS13685 or EFME980_RS12265

15. 3-Mercaptolactate:NAD+ Oxidoreductase, EC 1.1.1.27
   3-Mercaptolactate + NAD+ <-> H+ + 3-mercaptopyruvate + NADH  (cytosol)
   Genes: EFME980_RS07945 or WP_002329192.1 or EFME980_RS05205 or E6A31_RS12500

16. Serine acetyltransferase (EC 2.3.1.30)
   Acetyl-CoA + L-serine -> O-Acetyl-L-serine + CoA  (cytosol)
   Genes: 529885.3.1103_3.peg or 529885.3.2293_1.peg

17. L-Serine Ammonia-Lyase Ec:4.3.1.17
   L-serine -> Ammonium + Pyruvate  (cytosol)
   Genes: EFME980_RS10105 and EFME980_RS10110

Genes: WP_002292037.1, WP_002293466.1, WP_002292303.1, WP_002329580.1, WP_002291257.1, EFME980_RS16385, EFME980_RS09490, WP_002291217.1, WP_002293246.1, EFME980_RS08875, EFME980_RS05530, WP_002292689.1, EFME980_RS13690, WP_002292688.1, EFME980_RS08230, WP_025477503.1, 529885.3.1985_8.peg, 529885.3.322_5.peg, EFME980_RS07945, WP_002329192.1, EFME980_RS05205, E6A31_RS12500, EFME980_RS13890, EFME980_RS12760, EFME980_RS04355, EFME980_RS13005, EFME980_RS11065, EFME980_RS15675, 529885.3.2626_20.peg, EFME980_RS13685, EFME980_RS12265, 529885.3.1103_3.peg, 529885.3.2293_1.peg, EFME980_RS14275, WP_002292836.1, EFME980_RS10105, EFME980_RS10110

Subsystem: Methionine and cysteine metabolism